One subsystem of HepG2_ecModel_protConstrained (SysBioChalmers/EnzymeConstrained_humanModels), a genome-scale metabolic model of an organism or community that the file does not name: 15144 reactions and 1271 genes (part 11 of 68).
The model file names no subsystems; reactions are grouped by the subsystem or pathway that their identifiers have in BiGG, VMH, KEGG or MetaCyc, so a group may be only a fragment of its pathway.

reaction | equation | compartment | EC | gene rule | PMID
(No3) | 0.00957854 prot_O14975 [extracellular] + pmet_HMR_0369 [cytosol] → (9Z,12Z,15Z,18Z,21Z)-tetracosapentaenoyl-CoA [cytosol] + AMP [cytosol] + PPi [cytosol] | several | - | - | -
(No4) | 0.00957854 prot_P33121 [extracellular] + pmet_HMR_0369 [cytosol] → (9Z,12Z,15Z,18Z,21Z)-tetracosapentaenoyl-CoA [cytosol] + AMP [cytosol] + PPi [cytosol] | several | - | - | -
(No6) | 0.00957854 prot_Q9ULC5 [extracellular] + pmet_HMR_0369 [cytosol] → (9Z,12Z,15Z,18Z,21Z)-tetracosapentaenoyl-CoA [cytosol] + AMP [cytosol] + PPi [cytosol] | several | - | - | -
(No1) | 0.00957854 prot_O60488 [extracellular] + pmet_HMR_0373 [cytosol] → (6Z,9Z,12Z,15Z,18Z,21Z)-tetracosahexaenoyl-CoA [cytosol] + AMP [cytosol] + PPi [cytosol] | several | - | - | -
(No2) | 0.00957854 prot_O95573 [extracellular] + pmet_HMR_0373 [cytosol] → (6Z,9Z,12Z,15Z,18Z,21Z)-tetracosahexaenoyl-CoA [cytosol] + AMP [cytosol] + PPi [cytosol] | several | - | - | -
(No3) | 0.00957854 prot_O14975 [extracellular] + pmet_HMR_0373 [cytosol] → (6Z,9Z,12Z,15Z,18Z,21Z)-tetracosahexaenoyl-CoA [cytosol] + AMP [cytosol] + PPi [cytosol] | several | - | - | -
(No4) | 0.00957854 prot_P33121 [extracellular] + pmet_HMR_0373 [cytosol] → (6Z,9Z,12Z,15Z,18Z,21Z)-tetracosahexaenoyl-CoA [cytosol] + AMP [cytosol] + PPi [cytosol] | several | - | - | -
(No6) | 0.00957854 prot_Q9ULC5 [extracellular] + pmet_HMR_0373 [cytosol] → (6Z,9Z,12Z,15Z,18Z,21Z)-tetracosahexaenoyl-CoA [cytosol] + AMP [cytosol] + PPi [cytosol] | several | - | - | -
(No1) | 0.000231481 prot_O60488 [extracellular] + pmet_HMR_0377 [cytosol] → ATP [cytosol] + CoA [cytosol] + DHA [cytosol] | several | - | - | -
(No2) | 0.000231481 prot_O95573 [extracellular] + pmet_HMR_0377 [cytosol] → ATP [cytosol] + CoA [cytosol] + DHA [cytosol] | several | - | - | -
(No3) | 0.000231481 prot_O14975 [extracellular] + pmet_HMR_0377 [cytosol] → ATP [cytosol] + CoA [cytosol] + DHA [cytosol] | several | - | - | -
(No4) | 0.000231481 prot_P33121 [extracellular] + pmet_HMR_0377 [cytosol] → ATP [cytosol] + CoA [cytosol] + DHA [cytosol] | several | - | - | -
(No6) | 0.000231481 prot_Q9ULC5 [extracellular] + pmet_HMR_0377 [cytosol] → ATP [cytosol] + CoA [cytosol] + DHA [cytosol] | several | - | - | -
(No1) | 0.00957854 prot_O60488 [extracellular] + pmet_HMR_0381 [cytosol] → (11Z,14Z,17Z)-eicosatrienoyl-CoA [cytosol] + AMP [cytosol] + PPi [cytosol] | several | - | - | -
(No2) | 0.00957854 prot_O95573 [extracellular] + pmet_HMR_0381 [cytosol] → (11Z,14Z,17Z)-eicosatrienoyl-CoA [cytosol] + AMP [cytosol] + PPi [cytosol] | several | - | - | -
(No3) | 0.00957854 prot_O14975 [extracellular] + pmet_HMR_0381 [cytosol] → (11Z,14Z,17Z)-eicosatrienoyl-CoA [cytosol] + AMP [cytosol] + PPi [cytosol] | several | - | - | -
(No4) | 0.00957854 prot_P33121 [extracellular] + pmet_HMR_0381 [cytosol] → (11Z,14Z,17Z)-eicosatrienoyl-CoA [cytosol] + AMP [cytosol] + PPi [cytosol] | several | - | - | -
(No6) | 0.00957854 prot_Q9ULC5 [extracellular] + pmet_HMR_0381 [cytosol] → (11Z,14Z,17Z)-eicosatrienoyl-CoA [cytosol] + AMP [cytosol] + PPi [cytosol] | several | - | - | -
(No1) | 0.00957854 prot_O60488 [extracellular] + pmet_HMR_0385 [cytosol] → 13,16,19-docosatrienoyl-CoA [cytosol] + AMP [cytosol] + PPi [cytosol] | several | - | - | -
(No2) | 0.00957854 prot_O95573 [extracellular] + pmet_HMR_0385 [cytosol] → 13,16,19-docosatrienoyl-CoA [cytosol] + AMP [cytosol] + PPi [cytosol] | several | - | - | -
(No3) | 0.00957854 prot_O14975 [extracellular] + pmet_HMR_0385 [cytosol] → 13,16,19-docosatrienoyl-CoA [cytosol] + AMP [cytosol] + PPi [cytosol] | several | - | - | -
(No4) | 0.00957854 prot_P33121 [extracellular] + pmet_HMR_0385 [cytosol] → 13,16,19-docosatrienoyl-CoA [cytosol] + AMP [cytosol] + PPi [cytosol] | several | - | - | -
(No6) | 0.00957854 prot_Q9ULC5 [extracellular] + pmet_HMR_0385 [cytosol] → 13,16,19-docosatrienoyl-CoA [cytosol] + AMP [cytosol] + PPi [cytosol] | several | - | - | -
(No1) | 0.00957854 prot_O60488 [extracellular] + pmet_HMR_0389 [cytosol] → 10,13,16,19-docosatetraenoyl-CoA [cytosol] + AMP [cytosol] + PPi [cytosol] | several | - | - | -
(No2) | 0.00957854 prot_O95573 [extracellular] + pmet_HMR_0389 [cytosol] → 10,13,16,19-docosatetraenoyl-CoA [cytosol] + AMP [cytosol] + PPi [cytosol] | several | - | - | -
(No3) | 0.00957854 prot_O14975 [extracellular] + pmet_HMR_0389 [cytosol] → 10,13,16,19-docosatetraenoyl-CoA [cytosol] + AMP [cytosol] + PPi [cytosol] | several | - | - | -
(No4) | 0.00957854 prot_P33121 [extracellular] + pmet_HMR_0389 [cytosol] → 10,13,16,19-docosatetraenoyl-CoA [cytosol] + AMP [cytosol] + PPi [cytosol] | several | - | - | -
(No6) | 0.00957854 prot_Q9ULC5 [extracellular] + pmet_HMR_0389 [cytosol] → 10,13,16,19-docosatetraenoyl-CoA [cytosol] + AMP [cytosol] + PPi [cytosol] | several | - | - | -
(No1) | 0.00957854 prot_O60488 [extracellular] + pmet_HMR_0393 [cytosol] → 12,15,18,21-tetracosatetraenoyl-CoA [cytosol] + AMP [cytosol] + PPi [cytosol] | several | - | - | -
(No2) | 0.00957854 prot_O95573 [extracellular] + pmet_HMR_0393 [cytosol] → 12,15,18,21-tetracosatetraenoyl-CoA [cytosol] + AMP [cytosol] + PPi [cytosol] | several | - | - | -
(No3) | 0.00957854 prot_O14975 [extracellular] + pmet_HMR_0393 [cytosol] → 12,15,18,21-tetracosatetraenoyl-CoA [cytosol] + AMP [cytosol] + PPi [cytosol] | several | - | - | -
(No4) | 0.00957854 prot_P33121 [extracellular] + pmet_HMR_0393 [cytosol] → 12,15,18,21-tetracosatetraenoyl-CoA [cytosol] + AMP [cytosol] + PPi [cytosol] | several | - | - | -
(No6) | 0.00957854 prot_Q9ULC5 [extracellular] + pmet_HMR_0393 [cytosol] → 12,15,18,21-tetracosatetraenoyl-CoA [cytosol] + AMP [cytosol] + PPi [cytosol] | several | - | - | -
(No1) | 0.000231481 prot_O60488 [extracellular] + pmet_HMR_0397 [cytosol] → ATP [cytosol] + CoA [cytosol] + linoleate [cytosol] | several | - | - | -
(No2) | 0.000231481 prot_O95573 [extracellular] + pmet_HMR_0397 [cytosol] → ATP [cytosol] + CoA [cytosol] + linoleate [cytosol] | several | - | - | -
(No3) | 0.000231481 prot_O14975 [extracellular] + pmet_HMR_0397 [cytosol] → ATP [cytosol] + CoA [cytosol] + linoleate [cytosol] | several | - | - | -
(No4) | 0.000231481 prot_P33121 [extracellular] + pmet_HMR_0397 [cytosol] → ATP [cytosol] + CoA [cytosol] + linoleate [cytosol] | several | - | - | -
(No6) | 0.000231481 prot_Q9ULC5 [extracellular] + pmet_HMR_0397 [cytosol] → ATP [cytosol] + CoA [cytosol] + linoleate [cytosol] | several | - | - | -
(No1) | 0.000231481 prot_O60488 [extracellular] + pmet_HMR_0401 [cytosol] → ATP [cytosol] + CoA [cytosol] + gamma-linolenate [cytosol] | several | - | - | -
(No2) | 0.000231481 prot_O95573 [extracellular] + pmet_HMR_0401 [cytosol] → ATP [cytosol] + CoA [cytosol] + gamma-linolenate [cytosol] | several | - | - | -
(No3) | 0.000231481 prot_O14975 [extracellular] + pmet_HMR_0401 [cytosol] → ATP [cytosol] + CoA [cytosol] + gamma-linolenate [cytosol] | several | - | - | -
(No4) | 0.000231481 prot_P33121 [extracellular] + pmet_HMR_0401 [cytosol] → ATP [cytosol] + CoA [cytosol] + gamma-linolenate [cytosol] | several | - | - | -
(No6) | 0.000231481 prot_Q9ULC5 [extracellular] + pmet_HMR_0401 [cytosol] → ATP [cytosol] + CoA [cytosol] + gamma-linolenate [cytosol] | several | - | - | -
(No1) | 0.000231481 prot_O60488 [extracellular] + pmet_HMR_0405 [cytosol] → ATP [cytosol] + CoA [cytosol] + dihomo-gamma-linolenate [cytosol] | several | - | - | -
(No2) | 0.000231481 prot_O95573 [extracellular] + pmet_HMR_0405 [cytosol] → ATP [cytosol] + CoA [cytosol] + dihomo-gamma-linolenate [cytosol] | several | - | - | -
(No3) | 0.000231481 prot_O14975 [extracellular] + pmet_HMR_0405 [cytosol] → ATP [cytosol] + CoA [cytosol] + dihomo-gamma-linolenate [cytosol] | several | - | - | -
(No4) | 0.000231481 prot_P33121 [extracellular] + pmet_HMR_0405 [cytosol] → ATP [cytosol] + CoA [cytosol] + dihomo-gamma-linolenate [cytosol] | several | - | - | -
(No6) | 0.000231481 prot_Q9ULC5 [extracellular] + pmet_HMR_0405 [cytosol] → ATP [cytosol] + CoA [cytosol] + dihomo-gamma-linolenate [cytosol] | several | - | - | -
(No1) | 0.000231481 prot_O60488 [extracellular] + pmet_HMR_0409 [cytosol] → arachidonate [cytosol] + ATP [cytosol] + CoA [cytosol] | several | - | - | -
(No1) | arachidonate [cytosol] + O2 [cytosol] + 0.0347222 prot_P09917 [extracellular] → 5(S)-HPETE [cytosol] | several | - | ALOX5 | -
(No1) | arachidonate [cytosol] + O2 [cytosol] + 6.03865e-06 prot_P18054 [extracellular] → 12(S)-HPETE [cytosol] | several | - | ALOX12 | -
(reversible) (No1) | arachidonate [cytosol] + glycerol [cytosol] + 3.08642e-05 prot_Q7L5A8 [extracellular] → 2-arachidonoylglycerol [cytosol] + H2O [cytosol] | several | - | FAAH | -
(No1) | 2-arachidonoylglycerol [cytosol] + H2O [cytosol] + 3.08642e-05 prot_Q7L5A8 [extracellular] → arachidonate [cytosol] + glycerol [cytosol] | several | - | FAAH | -
(No2) | 0.000231481 prot_O95573 [extracellular] + pmet_HMR_0409 [cytosol] → arachidonate [cytosol] + ATP [cytosol] + CoA [cytosol] | several | - | - | -
(No3) | 0.000231481 prot_O14975 [extracellular] + pmet_HMR_0409 [cytosol] → arachidonate [cytosol] + ATP [cytosol] + CoA [cytosol] | several | - | - | -
(No4) | 0.000231481 prot_P33121 [extracellular] + pmet_HMR_0409 [cytosol] → arachidonate [cytosol] + ATP [cytosol] + CoA [cytosol] | several | - | - | -
(No6) | 0.000231481 prot_Q9ULC5 [extracellular] + pmet_HMR_0409 [cytosol] → arachidonate [cytosol] + ATP [cytosol] + CoA [cytosol] | several | - | - | -
(No1) | 0.000231481 prot_O60488 [extracellular] + pmet_HMR_0413 [cytosol] → adrenic acid [cytosol] + ATP [cytosol] + CoA [cytosol] | several | - | - | -
(No2) | 0.000231481 prot_O95573 [extracellular] + pmet_HMR_0413 [cytosol] → adrenic acid [cytosol] + ATP [cytosol] + CoA [cytosol] | several | - | - | -
(No3) | 0.000231481 prot_O14975 [extracellular] + pmet_HMR_0413 [cytosol] → adrenic acid [cytosol] + ATP [cytosol] + CoA [cytosol] | several | - | - | -
(No4) | 0.000231481 prot_P33121 [extracellular] + pmet_HMR_0413 [cytosol] → adrenic acid [cytosol] + ATP [cytosol] + CoA [cytosol] | several | - | - | -
(No6) | 0.000231481 prot_Q9ULC5 [extracellular] + pmet_HMR_0413 [cytosol] → adrenic acid [cytosol] + ATP [cytosol] + CoA [cytosol] | several | - | - | -
(No1) | 0.00957854 prot_O60488 [extracellular] + pmet_HMR_0417 [cytosol] → (9Z,12Z,15Z,18Z)-tetracosatetraenoyl-CoA [cytosol] + AMP [cytosol] + PPi [cytosol] | several | - | - | -
(No2) | 0.00957854 prot_O95573 [extracellular] + pmet_HMR_0417 [cytosol] → (9Z,12Z,15Z,18Z)-tetracosatetraenoyl-CoA [cytosol] + AMP [cytosol] + PPi [cytosol] | several | - | - | -
(No3) | 0.00957854 prot_O14975 [extracellular] + pmet_HMR_0417 [cytosol] → (9Z,12Z,15Z,18Z)-tetracosatetraenoyl-CoA [cytosol] + AMP [cytosol] + PPi [cytosol] | several | - | - | -
(No4) | 0.00957854 prot_P33121 [extracellular] + pmet_HMR_0417 [cytosol] → (9Z,12Z,15Z,18Z)-tetracosatetraenoyl-CoA [cytosol] + AMP [cytosol] + PPi [cytosol] | several | - | - | -
(No6) | 0.00957854 prot_Q9ULC5 [extracellular] + pmet_HMR_0417 [cytosol] → (9Z,12Z,15Z,18Z)-tetracosatetraenoyl-CoA [cytosol] + AMP [cytosol] + PPi [cytosol] | several | - | - | -
(No1) | 0.00957854 prot_O60488 [extracellular] + pmet_HMR_0421 [cytosol] → (6Z,9Z,12Z,15Z,18Z)-tetracosapentaenoyl-CoA [cytosol] + AMP [cytosol] + PPi [cytosol] | several | - | - | -
(No2) | 0.00957854 prot_O95573 [extracellular] + pmet_HMR_0421 [cytosol] → (6Z,9Z,12Z,15Z,18Z)-tetracosapentaenoyl-CoA [cytosol] + AMP [cytosol] + PPi [cytosol] | several | - | - | -
(No3) | 0.00957854 prot_O14975 [extracellular] + pmet_HMR_0421 [cytosol] → (6Z,9Z,12Z,15Z,18Z)-tetracosapentaenoyl-CoA [cytosol] + AMP [cytosol] + PPi [cytosol] | several | - | - | -
(No4) | 0.00957854 prot_P33121 [extracellular] + pmet_HMR_0421 [cytosol] → (6Z,9Z,12Z,15Z,18Z)-tetracosapentaenoyl-CoA [cytosol] + AMP [cytosol] + PPi [cytosol] | several | - | - | -
(No6) | 0.00957854 prot_Q9ULC5 [extracellular] + pmet_HMR_0421 [cytosol] → (6Z,9Z,12Z,15Z,18Z)-tetracosapentaenoyl-CoA [cytosol] + AMP [cytosol] + PPi [cytosol] | several | - | - | -
(No1) | 0.00957854 prot_O60488 [extracellular] + pmet_HMR_0425 [cytosol] → (4Z,7Z,10Z,13Z,16Z)-docosapentaenoyl-CoA [cytosol] + AMP [cytosol] + PPi [cytosol] | several | - | - | -
(No2) | 0.00957854 prot_O95573 [extracellular] + pmet_HMR_0425 [cytosol] → (4Z,7Z,10Z,13Z,16Z)-docosapentaenoyl-CoA [cytosol] + AMP [cytosol] + PPi [cytosol] | several | - | - | -
(No3) | 0.00957854 prot_O14975 [extracellular] + pmet_HMR_0425 [cytosol] → (4Z,7Z,10Z,13Z,16Z)-docosapentaenoyl-CoA [cytosol] + AMP [cytosol] + PPi [cytosol] | several | - | - | -
(No4) | 0.00957854 prot_P33121 [extracellular] + pmet_HMR_0425 [cytosol] → (4Z,7Z,10Z,13Z,16Z)-docosapentaenoyl-CoA [cytosol] + AMP [cytosol] + PPi [cytosol] | several | - | - | -
(No6) | 0.00957854 prot_Q9ULC5 [extracellular] + pmet_HMR_0425 [cytosol] → (4Z,7Z,10Z,13Z,16Z)-docosapentaenoyl-CoA [cytosol] + AMP [cytosol] + PPi [cytosol] | several | - | - | -
(No1) | 0.00957854 prot_O60488 [extracellular] + pmet_HMR_0429 [cytosol] → (11Z,14Z)-eicosadienoyl-CoA [cytosol] + AMP [cytosol] + PPi [cytosol] | several | - | - | -
(No2) | 0.00957854 prot_O95573 [extracellular] + pmet_HMR_0429 [cytosol] → (11Z,14Z)-eicosadienoyl-CoA [cytosol] + AMP [cytosol] + PPi [cytosol] | several | - | - | -
(No3) | 0.00957854 prot_O14975 [extracellular] + pmet_HMR_0429 [cytosol] → (11Z,14Z)-eicosadienoyl-CoA [cytosol] + AMP [cytosol] + PPi [cytosol] | several | - | - | -
(No4) | 0.00957854 prot_P33121 [extracellular] + pmet_HMR_0429 [cytosol] → (11Z,14Z)-eicosadienoyl-CoA [cytosol] + AMP [cytosol] + PPi [cytosol] | several | - | - | -
(No6) | 0.00957854 prot_Q9ULC5 [extracellular] + pmet_HMR_0429 [cytosol] → (11Z,14Z)-eicosadienoyl-CoA [cytosol] + AMP [cytosol] + PPi [cytosol] | several | - | - | -
(No1) | 0.00957854 prot_O60488 [extracellular] + pmet_HMR_0433 [cytosol] → (13Z,16Z)-docosadienoyl-CoA [cytosol] + AMP [cytosol] + PPi [cytosol] | several | - | - | -
(No2) | 0.00957854 prot_O95573 [extracellular] + pmet_HMR_0433 [cytosol] → (13Z,16Z)-docosadienoyl-CoA [cytosol] + AMP [cytosol] + PPi [cytosol] | several | - | - | -
(No3) | 0.00957854 prot_O14975 [extracellular] + pmet_HMR_0433 [cytosol] → (13Z,16Z)-docosadienoyl-CoA [cytosol] + AMP [cytosol] + PPi [cytosol] | several | - | - | -
(No4) | 0.00957854 prot_P33121 [extracellular] + pmet_HMR_0433 [cytosol] → (13Z,16Z)-docosadienoyl-CoA [cytosol] + AMP [cytosol] + PPi [cytosol] | several | - | - | -
(No6) | 0.00957854 prot_Q9ULC5 [extracellular] + pmet_HMR_0433 [cytosol] → (13Z,16Z)-docosadienoyl-CoA [cytosol] + AMP [cytosol] + PPi [cytosol] | several | - | - | -
(No1) | 0.000231481 prot_O60488 [extracellular] + pmet_HMR_0437 [cytosol] → 10,13,16-docosatriynoic acid [cytosol] + ATP [cytosol] + CoA [cytosol] | several | - | - | -
(No2) | 0.000231481 prot_O95573 [extracellular] + pmet_HMR_0437 [cytosol] → 10,13,16-docosatriynoic acid [cytosol] + ATP [cytosol] + CoA [cytosol] | several | - | - | -
(No3) | 0.000231481 prot_O14975 [extracellular] + pmet_HMR_0437 [cytosol] → 10,13,16-docosatriynoic acid [cytosol] + ATP [cytosol] + CoA [cytosol] | several | - | - | -
(No4) | 0.000231481 prot_P33121 [extracellular] + pmet_HMR_0437 [cytosol] → 10,13,16-docosatriynoic acid [cytosol] + ATP [cytosol] + CoA [cytosol] | several | - | - | -
(No6) | 0.000231481 prot_Q9ULC5 [extracellular] + pmet_HMR_0437 [cytosol] → 10,13,16-docosatriynoic acid [cytosol] + ATP [cytosol] + CoA [cytosol] | several | - | - | -
(No1) | 0.000231481 prot_O60488 [extracellular] + pmet_HMR_2942 [endoplasmic reticulum] → ATP [endoplasmic reticulum] + CoA [endoplasmic reticulum] + lauric acid [endoplasmic reticulum] | several | - | - | -
(No2) | 0.000231481 prot_O95573 [extracellular] + pmet_HMR_2942 [endoplasmic reticulum] → ATP [endoplasmic reticulum] + CoA [endoplasmic reticulum] + lauric acid [endoplasmic reticulum] | several | - | - | -
(No3) | 0.000231481 prot_O14975 [extracellular] + pmet_HMR_2942 [endoplasmic reticulum] → ATP [endoplasmic reticulum] + CoA [endoplasmic reticulum] + lauric acid [endoplasmic reticulum] | several | - | - | -
(No4) | 0.000231481 prot_P33121 [extracellular] + pmet_HMR_2942 [endoplasmic reticulum] → ATP [endoplasmic reticulum] + CoA [endoplasmic reticulum] + lauric acid [endoplasmic reticulum] | several | - | - | -
(No6) | 0.000231481 prot_Q9ULC5 [extracellular] + pmet_HMR_2942 [endoplasmic reticulum] → ATP [endoplasmic reticulum] + CoA [endoplasmic reticulum] + lauric acid [endoplasmic reticulum] | several | - | - | -
(No1) | 0.000231481 prot_O60488 [extracellular] + pmet_HMR_2943 [endoplasmic reticulum] → ATP [endoplasmic reticulum] + CoA [endoplasmic reticulum] + tridecylic acid [endoplasmic reticulum] | several | - | - | -
(No2) | 0.000231481 prot_O95573 [extracellular] + pmet_HMR_2943 [endoplasmic reticulum] → ATP [endoplasmic reticulum] + CoA [endoplasmic reticulum] + tridecylic acid [endoplasmic reticulum] | several | - | - | -
(No3) | 0.000231481 prot_O14975 [extracellular] + pmet_HMR_2943 [endoplasmic reticulum] → ATP [endoplasmic reticulum] + CoA [endoplasmic reticulum] + tridecylic acid [endoplasmic reticulum] | several | - | - | -
(No4) | 0.000231481 prot_P33121 [extracellular] + pmet_HMR_2943 [endoplasmic reticulum] → ATP [endoplasmic reticulum] + CoA [endoplasmic reticulum] + tridecylic acid [endoplasmic reticulum] | several | - | - | -
(No6) | 0.000231481 prot_Q9ULC5 [extracellular] + pmet_HMR_2943 [endoplasmic reticulum] → ATP [endoplasmic reticulum] + CoA [endoplasmic reticulum] + tridecylic acid [endoplasmic reticulum] | several | - | - | -
(No1) | 0.000231481 prot_O60488 [extracellular] + pmet_HMR_2944 [endoplasmic reticulum] → ATP [endoplasmic reticulum] + CoA [endoplasmic reticulum] + myristic acid [endoplasmic reticulum] | several | - | - | -
(No2) | 0.000231481 prot_O95573 [extracellular] + pmet_HMR_2944 [endoplasmic reticulum] → ATP [endoplasmic reticulum] + CoA [endoplasmic reticulum] + myristic acid [endoplasmic reticulum] | several | - | - | -
(No3) | 0.000231481 prot_O14975 [extracellular] + pmet_HMR_2944 [endoplasmic reticulum] → ATP [endoplasmic reticulum] + CoA [endoplasmic reticulum] + myristic acid [endoplasmic reticulum] | several | - | - | -
(No4) | 0.000231481 prot_P33121 [extracellular] + pmet_HMR_2944 [endoplasmic reticulum] → ATP [endoplasmic reticulum] + CoA [endoplasmic reticulum] + myristic acid [endoplasmic reticulum] | several | - | - | -
(No6) | 0.000231481 prot_Q9ULC5 [extracellular] + pmet_HMR_2944 [endoplasmic reticulum] → ATP [endoplasmic reticulum] + CoA [endoplasmic reticulum] + myristic acid [endoplasmic reticulum] | several | - | - | -
(No1) | 0.000231481 prot_O60488 [extracellular] + pmet_HMR_2945 [endoplasmic reticulum] → ATP [endoplasmic reticulum] + CoA [endoplasmic reticulum] + physeteric acid [endoplasmic reticulum] | several | - | - | -
(No2) | 0.000231481 prot_O95573 [extracellular] + pmet_HMR_2945 [endoplasmic reticulum] → ATP [endoplasmic reticulum] + CoA [endoplasmic reticulum] + physeteric acid [endoplasmic reticulum] | several | - | - | -
(No3) | 0.000231481 prot_O14975 [extracellular] + pmet_HMR_2945 [endoplasmic reticulum] → ATP [endoplasmic reticulum] + CoA [endoplasmic reticulum] + physeteric acid [endoplasmic reticulum] | several | - | - | -
(No4) | 0.000231481 prot_P33121 [extracellular] + pmet_HMR_2945 [endoplasmic reticulum] → ATP [endoplasmic reticulum] + CoA [endoplasmic reticulum] + physeteric acid [endoplasmic reticulum] | several | - | - | -
(No6) | 0.000231481 prot_Q9ULC5 [extracellular] + pmet_HMR_2945 [endoplasmic reticulum] → ATP [endoplasmic reticulum] + CoA [endoplasmic reticulum] + physeteric acid [endoplasmic reticulum] | several | - | - | -
(No1) | 0.00957854 prot_O60488 [extracellular] + pmet_HMR_2946 [endoplasmic reticulum] → (9E)-tetradecenoyl-CoA [endoplasmic reticulum] + AMP [endoplasmic reticulum] + PPi [endoplasmic reticulum] | several | - | - | -
(No1) | (9E)-tetradecenoyl-CoA [endoplasmic reticulum] + L-carnitine [endoplasmic reticulum] + 7.21501e-06 prot_P43155 [extracellular] → CoA [endoplasmic reticulum] + tetradecenoylcarnitine(5) [endoplasmic reticulum] | several | - | CRAT | -
(reversible) (No1) | CoA [endoplasmic reticulum] + tetradecenoylcarnitine(5) [endoplasmic reticulum] + 7.21501e-06 prot_P43155 [extracellular] → (9E)-tetradecenoyl-CoA [endoplasmic reticulum] + L-carnitine [endoplasmic reticulum] | several | - | CRAT | -
(No1) | (7Z)-tetradecenoyl-CoA [endoplasmic reticulum] + L-carnitine [endoplasmic reticulum] + 7.21501e-06 prot_P43155 [extracellular] → CoA [endoplasmic reticulum] + tetradecenoylcarnitine(7) [endoplasmic reticulum] | several | - | CRAT | -
(reversible) (No1) | CoA [endoplasmic reticulum] + tetradecenoylcarnitine(7) [endoplasmic reticulum] + 7.21501e-06 prot_P43155 [extracellular] → (7Z)-tetradecenoyl-CoA [endoplasmic reticulum] + L-carnitine [endoplasmic reticulum] | several | - | CRAT | -
(No1) | 5-tetradecenoyl-CoA [endoplasmic reticulum] + L-carnitine [endoplasmic reticulum] + 7.21501e-06 prot_P43155 [extracellular] → CoA [endoplasmic reticulum] + tetradecenoylcarnitine(9) [endoplasmic reticulum] | several | - | CRAT | -
(reversible) (No1) | CoA [endoplasmic reticulum] + tetradecenoylcarnitine(9) [endoplasmic reticulum] + 7.21501e-06 prot_P43155 [extracellular] → 5-tetradecenoyl-CoA [endoplasmic reticulum] + L-carnitine [endoplasmic reticulum] | several | - | CRAT | -
(No1) | 7-hexadecenoyl-CoA [endoplasmic reticulum] + L-carnitine [endoplasmic reticulum] + 7.21501e-06 prot_P43155 [extracellular] → CoA [endoplasmic reticulum] + hexadecenoylcarnitine(9) [endoplasmic reticulum] | several | - | CRAT | -
(reversible) (No1) | CoA [endoplasmic reticulum] + hexadecenoylcarnitine(9) [endoplasmic reticulum] + 7.21501e-06 prot_P43155 [extracellular] → 7-hexadecenoyl-CoA [endoplasmic reticulum] + L-carnitine [endoplasmic reticulum] | several | - | CRAT | -
(No1) | (10Z)-heptadecenoyl-CoA [endoplasmic reticulum] + L-carnitine [endoplasmic reticulum] + 7.21501e-06 prot_P43155 [extracellular] → CoA [endoplasmic reticulum] + heptadecenoylcarnitine(7) [endoplasmic reticulum] | several | - | CRAT | -
(reversible) (No1) | CoA [endoplasmic reticulum] + heptadecenoylcarnitine(7) [endoplasmic reticulum] + 7.21501e-06 prot_P43155 [extracellular] → (10Z)-heptadecenoyl-CoA [endoplasmic reticulum] + L-carnitine [endoplasmic reticulum] | several | - | CRAT | -
(No1) | 9-heptadecenoyl-CoA [endoplasmic reticulum] + L-carnitine [endoplasmic reticulum] + 7.21501e-06 prot_P43155 [extracellular] → CoA [endoplasmic reticulum] + heptadecenoylcarnitine(8) [endoplasmic reticulum] | several | - | CRAT | -
(reversible) (No1) | CoA [endoplasmic reticulum] + heptadecenoylcarnitine(8) [endoplasmic reticulum] + 7.21501e-06 prot_P43155 [extracellular] → 9-heptadecenoyl-CoA [endoplasmic reticulum] + L-carnitine [endoplasmic reticulum] | several | - | CRAT | -
(No1) | (13Z)-octadecenoyl-CoA [endoplasmic reticulum] + L-carnitine [endoplasmic reticulum] + 7.21501e-06 prot_P43155 [extracellular] → CoA [endoplasmic reticulum] + octadecenoylcarnitine(5) [endoplasmic reticulum] | several | - | CRAT | -
(reversible) (No1) | CoA [endoplasmic reticulum] + octadecenoylcarnitine(5) [endoplasmic reticulum] + 7.21501e-06 prot_P43155 [extracellular] → (13Z)-octadecenoyl-CoA [endoplasmic reticulum] + L-carnitine [endoplasmic reticulum] | several | - | CRAT | -
(No1) | (7Z)-octadecenoyl-CoA [endoplasmic reticulum] + L-carnitine [endoplasmic reticulum] + 7.21501e-06 prot_P43155 [extracellular] → CoA [endoplasmic reticulum] + octadecenoylcarnitine(11) [endoplasmic reticulum] | several | - | CRAT | -
(reversible) (No1) | CoA [endoplasmic reticulum] + octadecenoylcarnitine(11) [endoplasmic reticulum] + 7.21501e-06 prot_P43155 [extracellular] → (7Z)-octadecenoyl-CoA [endoplasmic reticulum] + L-carnitine [endoplasmic reticulum] | several | - | CRAT | -
(No1) | (11Z)-eicosenoyl-CoA [endoplasmic reticulum] + L-carnitine [endoplasmic reticulum] + 7.21501e-06 prot_P43155 [extracellular] → CoA [endoplasmic reticulum] + eicosenoylcarnitine(9) [endoplasmic reticulum] | several | - | CRAT | -
(reversible) (No1) | CoA [endoplasmic reticulum] + eicosenoylcarnitine(9) [endoplasmic reticulum] + 7.21501e-06 prot_P43155 [extracellular] → (11Z)-eicosenoyl-CoA [endoplasmic reticulum] + L-carnitine [endoplasmic reticulum] | several | - | CRAT | -
(No1) | 9-eicosenoyl-CoA [endoplasmic reticulum] + L-carnitine [endoplasmic reticulum] + 7.21501e-06 prot_P43155 [extracellular] → CoA [endoplasmic reticulum] + eicosenoylcarnitine(11) [endoplasmic reticulum] | several | - | CRAT | -
(reversible) (No1) | CoA [endoplasmic reticulum] + eicosenoylcarnitine(11) [endoplasmic reticulum] + 7.21501e-06 prot_P43155 [extracellular] → 9-eicosenoyl-CoA [endoplasmic reticulum] + L-carnitine [endoplasmic reticulum] | several | - | CRAT | -
(No1) | (13Z)-eicosenoyl-CoA [endoplasmic reticulum] + L-carnitine [endoplasmic reticulum] + 7.21501e-06 prot_P43155 [extracellular] → CoA [endoplasmic reticulum] + eicosenoylcarnitine(7) [endoplasmic reticulum] | several | - | CRAT | -
(reversible) (No1) | CoA [endoplasmic reticulum] + eicosenoylcarnitine(7) [endoplasmic reticulum] + 7.21501e-06 prot_P43155 [extracellular] → (13Z)-eicosenoyl-CoA [endoplasmic reticulum] + L-carnitine [endoplasmic reticulum] | several | - | CRAT | -
(No1) | (8Z,11Z)-eicosadienoyl-CoA [endoplasmic reticulum] + L-carnitine [endoplasmic reticulum] + 7.21501e-06 prot_P43155 [extracellular] → (8Z,11Z)-eicosadienoylcarnitine [endoplasmic reticulum] + CoA [endoplasmic reticulum] | several | - | CRAT | -
(reversible) (No1) | (8Z,11Z)-eicosadienoylcarnitine [endoplasmic reticulum] + CoA [endoplasmic reticulum] + 7.21501e-06 prot_P43155 [extracellular] → (8Z,11Z)-eicosadienoyl-CoA [endoplasmic reticulum] + L-carnitine [endoplasmic reticulum] | several | - | CRAT | -
(No1) | (5Z,8Z,11Z)-eicosatrienoyl-CoA [endoplasmic reticulum] + L-carnitine [endoplasmic reticulum] + 7.21501e-06 prot_P43155 [extracellular] → (5Z,8Z,11Z)-eicosatrienoylcarnitine [endoplasmic reticulum] + CoA [endoplasmic reticulum] | several | - | CRAT | -
(reversible) (No1) | (5Z,8Z,11Z)-eicosatrienoylcarnitine [endoplasmic reticulum] + CoA [endoplasmic reticulum] + 7.21501e-06 prot_P43155 [extracellular] → (5Z,8Z,11Z)-eicosatrienoyl-CoA [endoplasmic reticulum] + L-carnitine [endoplasmic reticulum] | several | - | CRAT | -
(No1) | (13Z)-docosenoyl-CoA [endoplasmic reticulum] + L-carnitine [endoplasmic reticulum] + 7.21501e-06 prot_P43155 [extracellular] → CoA [endoplasmic reticulum] + docosenoylcarnitine [endoplasmic reticulum] | several | - | CRAT | -
(reversible) (No1) | CoA [endoplasmic reticulum] + docosenoylcarnitine [endoplasmic reticulum] + 7.21501e-06 prot_P43155 [extracellular] → (13Z)-docosenoyl-CoA [endoplasmic reticulum] + L-carnitine [endoplasmic reticulum] | several | - | CRAT | -
(No1) | (11Z)-docosenoyl-CoA [endoplasmic reticulum] + L-carnitine [endoplasmic reticulum] + 7.21501e-06 prot_P43155 [extracellular] → CoA [endoplasmic reticulum] + docosenoylcarnitine(11) [endoplasmic reticulum] | several | - | CRAT | -
(reversible) (No1) | CoA [endoplasmic reticulum] + docosenoylcarnitine(11) [endoplasmic reticulum] + 7.21501e-06 prot_P43155 [extracellular] → (11Z)-docosenoyl-CoA [endoplasmic reticulum] + L-carnitine [endoplasmic reticulum] | several | - | CRAT | -
(No1) | (6Z,9Z,12Z,15Z)-octadecatetraenoyl-CoA [endoplasmic reticulum] + L-carnitine [endoplasmic reticulum] + 7.21501e-06 prot_P43155 [extracellular] → (6Z,9Z,12Z,15Z)-octadecatetraenoylcarnitine [endoplasmic reticulum] + CoA [endoplasmic reticulum] | several | - | CRAT | -
(reversible) (No1) | (6Z,9Z,12Z,15Z)-octadecatetraenoylcarnitine [endoplasmic reticulum] + CoA [endoplasmic reticulum] + 7.21501e-06 prot_P43155 [extracellular] → (6Z,9Z,12Z,15Z)-octadecatetraenoyl-CoA [endoplasmic reticulum] + L-carnitine [endoplasmic reticulum] | several | - | CRAT | -
(No1) | (8Z,11Z,14Z,17Z)-eicosatetraenoyl-CoA [endoplasmic reticulum] + L-carnitine [endoplasmic reticulum] + 7.21501e-06 prot_P43155 [extracellular] → (8Z,11Z,14Z,17Z)-eicosatetraenoylcarnitine [endoplasmic reticulum] + CoA [endoplasmic reticulum] | several | - | CRAT | -
(reversible) (No1) | (8Z,11Z,14Z,17Z)-eicosatetraenoylcarnitine [endoplasmic reticulum] + CoA [endoplasmic reticulum] + 7.21501e-06 prot_P43155 [extracellular] → (8Z,11Z,14Z,17Z)-eicosatetraenoyl-CoA [endoplasmic reticulum] + L-carnitine [endoplasmic reticulum] | several | - | CRAT | -
(No1) | (5Z,8Z,11Z,14Z,17Z)-eicosapentaenoyl-CoA [endoplasmic reticulum] + L-carnitine [endoplasmic reticulum] + 7.21501e-06 prot_P43155 [extracellular] → (5Z,8Z,11Z,14Z,17Z)-eicosapentaenoylcarnitine [endoplasmic reticulum] + CoA [endoplasmic reticulum] | several | - | CRAT | -
(reversible) (No1) | (5Z,8Z,11Z,14Z,17Z)-eicosapentaenoylcarnitine [endoplasmic reticulum] + CoA [endoplasmic reticulum] + 7.21501e-06 prot_P43155 [extracellular] → (5Z,8Z,11Z,14Z,17Z)-eicosapentaenoyl-CoA [endoplasmic reticulum] + L-carnitine [endoplasmic reticulum] | several | - | CRAT | -
(No1) | (7Z,10Z,13Z,16Z,19Z)-docosapentaenoyl-CoA [endoplasmic reticulum] + L-carnitine [endoplasmic reticulum] + 7.21501e-06 prot_P43155 [extracellular] → (7Z,10Z,13Z,16Z,19Z)-docosapentaenoylcarnitine [endoplasmic reticulum] + CoA [endoplasmic reticulum] | several | - | CRAT | -
(reversible) (No1) | (7Z,10Z,13Z,16Z,19Z)-docosapentaenoylcarnitine [endoplasmic reticulum] + CoA [endoplasmic reticulum] + 7.21501e-06 prot_P43155 [extracellular] → (7Z,10Z,13Z,16Z,19Z)-docosapentaenoyl-CoA [endoplasmic reticulum] + L-carnitine [endoplasmic reticulum] | several | - | CRAT | -
(No1) | (4Z,7Z,10Z,13Z,16Z,19Z)-docosahexaenoyl-CoA [endoplasmic reticulum] + L-carnitine [endoplasmic reticulum] + 7.21501e-06 prot_P43155 [extracellular] → CoA [endoplasmic reticulum] + docosahexaenoylcarnitine [endoplasmic reticulum] | several | - | CRAT | -
(reversible) (No1) | CoA [endoplasmic reticulum] + docosahexaenoylcarnitine [endoplasmic reticulum] + 7.21501e-06 prot_P43155 [extracellular] → (4Z,7Z,10Z,13Z,16Z,19Z)-docosahexaenoyl-CoA [endoplasmic reticulum] + L-carnitine [endoplasmic reticulum] | several | - | CRAT | -
(No1) | (11Z,14Z,17Z)-eicosatrienoyl-CoA [endoplasmic reticulum] + L-carnitine [endoplasmic reticulum] + 7.21501e-06 prot_P43155 [extracellular] → (11Z,14Z,17Z)-eicosatrienoylcarnitine [endoplasmic reticulum] + CoA [endoplasmic reticulum] | several | - | CRAT | -
(reversible) (No1) | (11Z,14Z,17Z)-eicosatrienoylcarnitine [endoplasmic reticulum] + CoA [endoplasmic reticulum] + 7.21501e-06 prot_P43155 [extracellular] → (11Z,14Z,17Z)-eicosatrienoyl-CoA [endoplasmic reticulum] + L-carnitine [endoplasmic reticulum] | several | - | CRAT | -
(No1) | 13,16,19-docosatrienoyl-CoA [endoplasmic reticulum] + L-carnitine [endoplasmic reticulum] + 7.21501e-06 prot_P43155 [extracellular] → 13,16,19-docosatrienoylcarnitine [endoplasmic reticulum] + CoA [endoplasmic reticulum] | several | - | CRAT | -
(reversible) (No1) | 13,16,19-docosatrienoylcarnitine [endoplasmic reticulum] + CoA [endoplasmic reticulum] + 7.21501e-06 prot_P43155 [extracellular] → 13,16,19-docosatrienoyl-CoA [endoplasmic reticulum] + L-carnitine [endoplasmic reticulum] | several | - | CRAT | -
(No1) | 10,13,16,19-docosatetraenoyl-CoA [endoplasmic reticulum] + L-carnitine [endoplasmic reticulum] + 7.21501e-06 prot_P43155 [extracellular] → 10,13,16,19-docosatetraenoylcarnitine [endoplasmic reticulum] + CoA [endoplasmic reticulum] | several | - | CRAT | -
(reversible) (No1) | 10,13,16,19-docosatetraenoylcarnitine [endoplasmic reticulum] + CoA [endoplasmic reticulum] + 7.21501e-06 prot_P43155 [extracellular] → 10,13,16,19-docosatetraenoyl-CoA [endoplasmic reticulum] + L-carnitine [endoplasmic reticulum] | several | - | CRAT | -
(No1) | 12,15,18,21-tetracosatetraenoyl-CoA [endoplasmic reticulum] + L-carnitine [endoplasmic reticulum] + 7.21501e-06 prot_P43155 [extracellular] → 12,15,18,21-tetracosatetraenoylcarnitine [endoplasmic reticulum] + CoA [endoplasmic reticulum] | several | - | CRAT | -
(reversible) (No1) | 12,15,18,21-tetracosatetraenoylcarnitine [endoplasmic reticulum] + CoA [endoplasmic reticulum] + 7.21501e-06 prot_P43155 [extracellular] → 12,15,18,21-tetracosatetraenoyl-CoA [endoplasmic reticulum] + L-carnitine [endoplasmic reticulum] | several | - | CRAT | -
(No1) | (7Z,10Z,13Z,16Z)-docosatetraenoyl-CoA [endoplasmic reticulum] + L-carnitine [endoplasmic reticulum] + 7.21501e-06 prot_P43155 [extracellular] → CoA [endoplasmic reticulum] + ocosatetraenoylcarnitine [endoplasmic reticulum] | several | - | CRAT | -
(reversible) (No1) | CoA [endoplasmic reticulum] + ocosatetraenoylcarnitine [endoplasmic reticulum] + 7.21501e-06 prot_P43155 [extracellular] → (7Z,10Z,13Z,16Z)-docosatetraenoyl-CoA [endoplasmic reticulum] + L-carnitine [endoplasmic reticulum] | several | - | CRAT | -
(No1) | (4Z,7Z,10Z,13Z,16Z)-docosapentaenoyl-CoA [endoplasmic reticulum] + L-carnitine [endoplasmic reticulum] + 7.21501e-06 prot_P43155 [extracellular] → (4Z,7Z,10Z,13Z,16Z)-docosapentaenoylcarnitine [endoplasmic reticulum] + CoA [endoplasmic reticulum] | several | - | CRAT | -
(reversible) (No1) | (4Z,7Z,10Z,13Z,16Z)-docosapentaenoylcarnitine [endoplasmic reticulum] + CoA [endoplasmic reticulum] + 7.21501e-06 prot_P43155 [extracellular] → (4Z,7Z,10Z,13Z,16Z)-docosapentaenoyl-CoA [endoplasmic reticulum] + L-carnitine [endoplasmic reticulum] | several | - | CRAT | -
(No1) | (11Z,14Z)-eicosadienoyl-CoA [endoplasmic reticulum] + L-carnitine [endoplasmic reticulum] + 7.21501e-06 prot_P43155 [extracellular] → CoA [endoplasmic reticulum] + eicosadienoylcarnitine [endoplasmic reticulum] | several | - | CRAT | -
(reversible) (No1) | CoA [endoplasmic reticulum] + eicosadienoylcarnitine [endoplasmic reticulum] + 7.21501e-06 prot_P43155 [extracellular] → (11Z,14Z)-eicosadienoyl-CoA [endoplasmic reticulum] + L-carnitine [endoplasmic reticulum] | several | - | CRAT | -
(No1) | (13Z,16Z)-docosadienoyl-CoA [endoplasmic reticulum] + L-carnitine [endoplasmic reticulum] + 7.21501e-06 prot_P43155 [extracellular] → (13Z,16Z)-docosadienoylcarnitine [endoplasmic reticulum] + CoA [endoplasmic reticulum] | several | - | CRAT | -
(reversible) (No1) | (13Z,16Z)-docosadienoylcarnitine [endoplasmic reticulum] + CoA [endoplasmic reticulum] + 7.21501e-06 prot_P43155 [extracellular] → (13Z,16Z)-docosadienoyl-CoA [endoplasmic reticulum] + L-carnitine [endoplasmic reticulum] | several | - | CRAT | -
(No1) | 10,13,16-docosatrienoyl-CoA [endoplasmic reticulum] + L-carnitine [endoplasmic reticulum] + 7.21501e-06 prot_P43155 [extracellular] → 10,13,16-docosatrienoylcarnitine [endoplasmic reticulum] + CoA [endoplasmic reticulum] | several | - | CRAT | -
(reversible) (No1) | 10,13,16-docosatrienoylcarnitine [endoplasmic reticulum] + CoA [endoplasmic reticulum] + 7.21501e-06 prot_P43155 [extracellular] → 10,13,16-docosatrienoyl-CoA [endoplasmic reticulum] + L-carnitine [endoplasmic reticulum] | several | - | CRAT | -
(No1) | (15Z)-tetracosenoyl-CoA [endoplasmic reticulum] + L-carnitine [endoplasmic reticulum] + 7.21501e-06 prot_P43155 [extracellular] → (15Z)-tetracosenoylcarnitine [endoplasmic reticulum] + CoA [endoplasmic reticulum] | several | - | CRAT | -
(reversible) (No1) | (15Z)-tetracosenoylcarnitine [endoplasmic reticulum] + CoA [endoplasmic reticulum] + 7.21501e-06 prot_P43155 [extracellular] → (15Z)-tetracosenoyl-CoA [endoplasmic reticulum] + L-carnitine [endoplasmic reticulum] | several | - | CRAT | -
(No1) | (9Z,12Z,15Z,18Z,21Z)-tetracosapentaenoyl-CoA [endoplasmic reticulum] + L-carnitine [endoplasmic reticulum] + 7.21501e-06 prot_P43155 [extracellular] → (9Z,12Z,15Z,18Z,21Z)-tetracosapentaenoylcarnitine [endoplasmic reticulum] + CoA [endoplasmic reticulum] | several | - | CRAT | -
(reversible) (No1) | (9Z,12Z,15Z,18Z,21Z)-tetracosapentaenoylcarnitine [endoplasmic reticulum] + CoA [endoplasmic reticulum] + 7.21501e-06 prot_P43155 [extracellular] → (9Z,12Z,15Z,18Z,21Z)-tetracosapentaenoyl-CoA [endoplasmic reticulum] + L-carnitine [endoplasmic reticulum] | several | - | CRAT | -
(No1) | (9Z,12Z,15Z,18Z)-tetracosatetraenoyl-CoA [endoplasmic reticulum] + L-carnitine [endoplasmic reticulum] + 7.21501e-06 prot_P43155 [extracellular] → (9Z,12Z,15Z,18Z)-tetracosatetraenoylcarnitine [endoplasmic reticulum] + CoA [endoplasmic reticulum] | several | - | CRAT | -
(reversible) (No1) | (9Z,12Z,15Z,18Z)-tetracosatetraenoylcarnitine [endoplasmic reticulum] + CoA [endoplasmic reticulum] + 7.21501e-06 prot_P43155 [extracellular] → (9Z,12Z,15Z,18Z)-tetracosatetraenoyl-CoA [endoplasmic reticulum] + L-carnitine [endoplasmic reticulum] | several | - | CRAT | -
(No1) | (6Z,9Z,12Z,15Z,18Z)-tetracosapentaenoyl-CoA [endoplasmic reticulum] + L-carnitine [endoplasmic reticulum] + 7.21501e-06 prot_P43155 [extracellular] → (6Z,9Z,12Z,15Z,18Z)-tetracosapentaenoylcarnitine [endoplasmic reticulum] + CoA [endoplasmic reticulum] | several | - | CRAT | -
(reversible) (No1) | (6Z,9Z,12Z,15Z,18Z)-tetracosapentaenoylcarnitine [endoplasmic reticulum] + CoA [endoplasmic reticulum] + 7.21501e-06 prot_P43155 [extracellular] → (6Z,9Z,12Z,15Z,18Z)-tetracosapentaenoyl-CoA [endoplasmic reticulum] + L-carnitine [endoplasmic reticulum] | several | - | CRAT | -
(No1) | (6Z,9Z,12Z,15Z,18Z,21Z)-tetracosahexaenoyl-CoA [endoplasmic reticulum] + L-carnitine [endoplasmic reticulum] + 7.21501e-06 prot_P43155 [extracellular] → (6Z,9Z,12Z,15Z,18Z,21Z)-tetracosahexaenoylcarnitine [endoplasmic reticulum] + CoA [endoplasmic reticulum] | several | - | CRAT | -
(reversible) (No1) | (6Z,9Z,12Z,15Z,18Z,21Z)-tetracosahexaenoylcarnitine [endoplasmic reticulum] + CoA [endoplasmic reticulum] + 7.21501e-06 prot_P43155 [extracellular] → (6Z,9Z,12Z,15Z,18Z,21Z)-tetracosahexaenoyl-CoA [endoplasmic reticulum] + L-carnitine [endoplasmic reticulum] | several | - | CRAT | -
(reversible) (No1) | lauroyl-CoA [endoplasmic reticulum] + L-carnitine [endoplasmic reticulum] + 7.21501e-06 prot_P43155 [extracellular] → CoA [endoplasmic reticulum] + dodecanoylcarnitine [endoplasmic reticulum] | several | - | CRAT | -

Subsystem: Transport